AGORA2 Escherichia coli KTE213, a genome-scale metabolic model of Escherichia coli KTE213: subsystems with one or two reactions

Zeatin biosynthesis
- ATP + Dimethylallyl diphosphate + H+ <=> Isopentenyladenosine-5-triphosphate + Diphosphate in the cytosol. 2-Isopentenyl-diphosphate:ATP delta2-isopentenyltransferase, encoded by WP_000259029.1 or WP_000764731.1 or A171_RS09340.
- ADP + Dimethylallyl diphosphate + H+ <=> Isopnetenyladenosine-5-diphosphate + Diphosphate in the cytosol. 2-Isopentenyl-diphosphate:ADP delta2-isopentenyltransferase, encoded by A171_RS09340 or WP_000764731.1 or WP_000259029.1.

Toluene degradation
- (Hydroxymethylphenyl)succinyl-CoA + NAD+ <=> Benzoylsuccinyl-CoA + H+ + NADH in the cytosol. (3S)-3-Hydroxyacyl-CoA:NAD+ oxidoreductase, encoded by A171_RS14020 or A171_RS05780.
- 4-Methylmuconolactone <=> 3-Methylmuconolactone in the cytosol. 4-Carboxymethyl-4-methylbut-2-en-1,4-olide methylmutase, encoded by WP_001295318.1.

Carbon fixation pathways in prokaryotes
- 3-hydroxypropanoyl-CoA(4-) <=> H2O + acryloyl-CoA(4-) in the cytosol. 3-Hydroxypropionyl-CoA hydro-lyase, encoded by (A171_RS05780 or A171_RS14020) or (A171_RS16765 or WP_001069467.1).

Glycine, serine and threonine metabolism
- 2-Aminobut-2-enoate + H2O <=> 2-Oxobutanoate + Ammonium in the cytosol. 2-Aminobut-2-enoate aminohydrolase (spontaneous), encoded by A171_RS16440.

Atrazine degradation
- Biuret + H2O <=> Allophanate + Ammonium in the cytosol. biuret amidohydrolase, encoded by WP_000114984.1 or A171_RS08860.
- Biuret + H2O + H+ <=> CO2 + Ammonium + Urea in the cytosol. Biuret amidohydrolase, encoded by WP_000114984.1 or A171_RS08860.

Transport, extracellular
- Benzamide [extracellular space] <=> Benzamide [periplasm]. Benzamide diffusion extracellular to periplasm, no gene assigned.

C5-branched dibasic acid metabolism
- (3S)-Citryl-CoA <=> Acetyl-CoA + H+ + Oxaloacetate in the cytosol. (3S)-citryl-CoA oxaloacetate-lyase (acetyl-CoA-forming), encoded by WP_000478684.1 or A171_RS20020.

Oxidative phosphorylation
- 2 Ferrocytochrome C + Hydrogen peroxide + 2 H+ => 2 Ferricytochrome c + 2 H2O in the cytosol. Cytochrome c peroxidase (EC 1.11.1.5), encoded by WP_000784847.1.
- H2O + Diphosphate => H+ + 2 phosphate in the cytosol. Inorganic Diphosphatase (EC 3.6.1.1), encoded by A171_RS03860 or WP_000055075.1.

Biosynthesis of siderophore group nonribosomal peptides
- H2O + Isochorismate => 2,3-Dihydro-2,3-dihydroxybenzoate + Pyruvate in the cytosol. isochorismatase (EC 3.3.2.1), encoded by A171_RS23145 or WP_001544328.1.
- 2,3-Dihydro-2,3-dihydroxybenzoate + NAD+ <=> 2,3-Dihydroxybenzoate + H+ + NADH in the cytosol. 2,3-dihydro-2,3-dihydroxybenzoate dehydrogenase (EC 1.3.1.28), encoded by A171_RS23140.

Polyketide sugar unit biosynthesis
- CDP-4-dehydro-3-6-dideoxy-D-glucose + H2O + NAD+ <=> CDP-4-dehydro-6-deoxy-D-glucose + H+ + NADH in the cytosol. CDP-4-dehydro-3,6-dideoxy-D-glucose:NAD+ 3-oxydoreductase, encoded by WP_000667052.1 or WP_000643334.1.
- CDP-4-dehydro-3-6-dideoxy-D-glucose + H2O + NADP+ <=> CDP-4-dehydro-6-deoxy-D-glucose + H+ + NADPH in the cytosol. CDP-4-dehydro-3,6-dideoxy-D-glucose:NADP+ 3-oxydoreductase, encoded by WP_000643334.1 or WP_000667052.1.

Nicotine degradation
- 2,3-Dimethylmalate <=> Propionate + Pyruvate in the cytosol. 2,3-Dimethylmalate pyruvate-lyase, encoded by WP_000639989.1.

Primary amine metabolism
- FAD + H2O + trimethylamine => FADH2 + H+ + Trimethylamine N-oxide in the cytosol. NADH:trimethylamine-N-oxide oxidoreductase, irreversible, encoded by A171_RS20770 or A171_RS16655.
- 2 H+ + NADH + Trimethylamine N-oxide => H2O + NAD+ + trimethylamine in the cytosol. NADH:trimethylamine-N-oxide oxidorductase, irreversible, encoded by A171_RS16655 or A171_RS20770.

Diterpenoid biosynthesis
- 2-Oxoglutarate + Gibberellin A9 + O2 <=> CO2 + Gibberellin A4 + Succinate in the cytosol. (Gibberellin-9),2-oxoglutarate:oxygen oxidoreductase (3beta-hydroxylating), encoded by WP_000004073.1.
- 2-Oxoglutarate + Gibberellin 20 + O2 => CO2 + Gibberellin 1 + Succinate in the cytosol. (Gibberellin-20),2-oxoglutarate:oxygen oxidoreductase (3beta-hydroxylating), encoded by WP_000004073.1.

Heparan sulfate degradation
- H2O + Lactulose => D-Fructose + D-Galactose in the cytosol. B-galactosidase (Lactulose), encoded by 1181759.3.4722_12.peg.

tRNA Charging
- L-Glutamyl-tRNA(Glu) + H+ + NADPH => L-Glutamate 1-semialdehyde + NADP+ + tRNA (Glu) in the cytosol. glutamyl-tRNA reductase (EC 1.2.1.70), encoded by WP_001299679.1 or A171_RS19540.
- ATP + L-glutamate + tRNA (Glu) => AMP + L-Glutamyl-tRNA(Glu) + Diphosphate in the cytosol. Glutamyl-tRNA synthetase (EC 6.1.1.17), encoded by A171_RS13495.

Glycosphingolipid metabolism
- gibberellin A1(1-) + H2O => GA2 + D-Galactose in the cytosol. Beta-Galactosidase (EC 3.2.1.23), encoded by A171_RS01075.

Arachidonic acid metabolism
- 5(S)-HPETE(1-) + 2 Reduced glutathione => 5(S)-HETE + Oxidized glutathione + H2O in the cytosol. Glutathione Peroxidase (EC 1.11.1.9), encoded by WP_001154187.1 or A171_RS17455.

Bile acid synthesis
- 3a,7a-Dihydroxy-5b-24-oxocholestanoyl-CoA + CoA => chenodeoxycholoyl coenzyme a + Propanoyl-CoA in the cytosol. Propanoyl Coenzyme A C-Acyltransferase cytosolic, encoded by A171_RS01085 or WP_001376741.1.
- NAD+ + 5beta-cholestane-3alpha,7alpha,26-triol <=> H+ + NADH + 3alpha,7alpha-dihydroxy-5beta-cholestan-26-al in the cytosol. Alcohol Dehydrogenase Bile Acid Biosynthesis, encoded by A171_RS26655 or A171_RS01165 or WP_071589448.1 or A171_RS19405 or WP_001058802.1 or A171_RS07325 or A171_RS03685 or A171_RS18505 or WP_001362455.1.

Histone phosphorylation
- Protein serine <=> [Protein]-D-serine in the cytosol. [Protein]-L-serine epimerase, encoded by A171_RS05175 or WP_001545097.1.
- ATP + Protein histidine => ADP + H+ + Protein N-pros-phosphohistidine in the cytosol. ATP:protein-L-histidine N(pi)-phosphotransferase, encoded by A171_RS14240 or A171_RS09640 or WP_000095707.1.

Limonene and pinene degradation
- cis-2-Methyl-5-isopropylhexa-2,5-dienal + H2O + NAD+ <=> cis-2-Methyl-5-isopropylhexa-2,5-dienoic acid + 2 H+ + NADH in the cytosol. cis-2-Methyl-5-isopropylhexa-2,5-dienal dehydrogenase, encoded by A171_RS08200 or WP_000799946.1 or WP_001289165.1.
- H2O + NAD+ + trans-2-Methyl-5-isopropylhexa-2,5-dienal <=> 2 H+ + NADH + trans-2-Methyl-5-isopropylhexa-2,5-dienoic acid in the cytosol. trans-2-Methyl-5-isopropylhexa-2,5-dienal dehydrogenase, encoded by WP_001289165.1 or A171_RS08200 or WP_000799946.1.

Naphthalene degradation
- 2-Methylnaphthalene + Fumarate => Naphthyl-2-methyl-succinic acid in the cytosol. Spore photoproduct lyase (EC 4.1.99.-), encoded by WP_001076997.1.
- Naphthyl-2-methyl-succinic acid + Succinyl-CoA <=> Naphthyl-2-methyl-succinyl-CoA + Succinate in the cytosol. Acetyl-CoA:acetoacetyl-CoA transferase, alpha subunit (EC 2.8.3.8) (EC 2.8.3.-), encoded by (A171_RS14600 or A171_RS17535) and (A171_RS17535 or A171_RS14605).

D-Arginine and D-ornithine metabolism
- Ornithine <=> D-ornithinium(1+) in the cytosol. Ornithine racemase, encoded by A171_RS14020 or A171_RS05780.

Cyanoamino acid metabolism
- (Z)-Phenylacetaldehyde oxime <=> Benzyl cyanide + H2O in the cytosol. (Z)-phenylacetaldehyde-oxime hydro-lyase, encoded by A171_RS04735 or A171_RS19675 or WP_001147321.1 or WP_000197840.1.

CoA catabolism
- H2O + pantetheine => cysteaminium + (R)-Pantothenate in the cytosol. (R)-Pantetheine Amidohydrolase (EC 3.5.1.92), encoded by WP_000368497.1 or A171_RS17295.
- N-[(R)-pantothenoyl]-L-cysteinate + ATP <=> N-((R)-4-Phosphopantothenoyl)-L-cysteine + ADP + H+ in the cytosol. ATP:Pantothenate 4-Phosphotransferase (EC 2.7.1.33), encoded by A171_RS05150.

Lipoate metabolism
- ATP + Lipoate <=> lipoyl-AMP(1-) + Diphosphate in the cytosol. RE1944 (EC 2.3.1.65), encoded by A171_RS02830 or A171_RS02825.

Isoquinoline alkaloid biosynthesis
- 1,2-Dehydroreticulinium + NADPH <=> NADP+ + (R)-Reticuline in the cytosol. (R)-reticuline:NADP+ oxidoreductase, encoded by A171_RS07775.
- S-Adenosyl-L-methionine + Phospholipid olefinic fatty acid <=> S-Adenosyl-L-homocysteine + H+ + Phospholipid methylene fatty acid in the cytosol. S-Adenosyl-L-methionine:unsaturated-phospholipid methyltransferase, encoded by A171_RS05835.

Carbon fixation in photosynthetic organisms
- H2O + Sedoheptulose 1,7-bisphosphate => phosphate + Sedoheptulose 7-phosphate in the cytosol. Sedoheptulose 1,7-bisphosphate 1-phosphohydrolase, encoded by A171_RS15755.

Selenoamino acid metabolism
- H2O + Se-Adenosylselenohomocysteine => Adenosine + Selenohomocysteine in the cytosol. Se-Adenosylselenohomocysteine Hydrolase (EC 3.3.1.1), encoded by WP_001544328.1.
- ATP + H2O + Selenide => AMP + phosphate + Selenophosphate in the cytosol. Selenophosphate Synthase (EC 2.7.9.3), encoded by A171_RS17200 or WP_000371928.1.